Vitamin B2 metabolism in Klebsiella pneumoniae subsp pneumoniae ST258 K26BO
Subsystem of AGORA2 Klebsiella pneumoniae subsp pneumoniae ST258 K26BO, a genome-scale metabolic model of Klebsiella pneumoniae subsp pneumoniae ST258 K26BO, version 2.01. It holds 15 reactions and 22 genes.
Reactions are grouped by the subsystem they have in other AGORA2 strains.

1. 3,4-Dihydroxy-2-butanone-4-phosphate synthase (DB4PS), EC 4.1.99.12
   D-ribulose 5-phosphate(2-) → 3,4-dihydroxy-2-butanone 4-phosphate + Formate + H+  (cytoplasm)
   Genes: (BN426_RS24715 or WP_002901778.1) and BN426_RS12820

2. riboflavin synthase (RBFSa), EC 2.5.1.9
   4-(1-D-Ribitylamino)-5-aminouracil + 3,4-dihydroxy-2-butanone 4-phosphate → 6,7-Dimethyl-8-(1-D-ribityl)lumazine + 2 H2O + phosphate  (cytoplasm)
   Genes: BN426_RS22820 or WP_001021161.1

3. riboflavin synthase (RBFSb), EC 2.5.1.9
   2 6,7-Dimethyl-8-(1-D-ribityl)lumazine → 4-(1-D-Ribitylamino)-5-aminouracil + Riboflavin  (cytoplasm)
   Genes: BN426_RS11700

4. CTP:riboflavin 5-phosphotransferase (RBF5PT)
   CTP + Riboflavin ⇌ CDP + FMN + H+  (cytoplasm)
   Genes: WP_002917950.1

5. Acid Phosphatase (FMN) (ACP1_FMN_), EC 3.1.3.2
   FMN + H2O → phosphate + Riboflavin  (cytoplasm)
   Genes: WP_002895889.1

6. Riboflavin Kinase (RBFK), EC 2.7.1.26
   ATP + Riboflavin → ADP + FMN + H+  (cytoplasm)
   Genes: BN426_RS13365 and BN426_RS13365

7. FMN Adenylyltransferase (FMNAT), EC 2.7.7.2
   ATP + FMN + H+ → FAD + Diphosphate  (cytoplasm)
   Genes: BN426_RS13365 and BN426_RS13365

8. FMN reductase (FMNRx), EC 1.5.1.29
   FMN + H+ + NADH → Reduced FMN + NAD+  (cytoplasm)
   Genes: WP_002898812.1 or BN426_RS20785

9. Ferroxidase (FERO), EC 1.16.3.1
   4 Fe2+ + 4 H+ + O2 → 4 Fe3+ + 2 H2O  (cytoplasm)
   Genes: BN426_RS19560

10. GTP cyclohydrolase II (GTPCII), EC 3.5.4.25
   GTP + 3 H2O → 2,5-Diamino-6-hydroxy-4-(5-phosphoribosylamino)-pyrimidine + Formate + 2 H+ + Diphosphate  (cytoplasm)
   Genes: BN426_RS24715 or WP_002901778.1

11. diaminohydroxyphosphoribosylaminopyrimidine deaminase (DHPPDA), EC 3.5.4.26
   2,5-Diamino-6-hydroxy-4-(5-phosphoribosylamino)-pyrimidine + H2O + H+ → 5-Amino-6-(5-phosphoribosylamino)uracil + Ammonium  (cytoplasm)
   Genes: ((BN426_RS22825 or WP_004152032.1) and BN426_RS22825) or WP_002905525.1 or BN426_RS21550

12. 5-amino-6-(5-phosphoribosylamino)uracil reductase (APRAUR), EC 1.1.1.193
   5-Amino-6-(5-phosphoribosylamino)uracil + H+ + NADPH → 5-Amino-6-(5-phosphoribitylamino)uracil + NADP+  (cytoplasm)
   Genes: BN426_RS22825 or BN426_RS22825

13. pyrimidine phosphatase (PMDPHT), EC 3.1.3.-
   5-Amino-6-(5-phosphoribitylamino)uracil + H2O → 4-(1-D-Ribitylamino)-5-aminouracil + phosphate  (cytoplasm)
   Genes: WP_002911505.1

14. GTP diphosphokinase (GTPDPK), EC 2.7.6.5
   ATP + GTP → AMP + Guanosine 3-diphosphate 5-triphosphate + H+  (cytoplasm)
   Genes: BN426_RS17445 or BN426_RS14260

15. 5-Nucleotidase (dTMP) (NTD5_a), EC 3.1.3.35, 3.1.3.5, 3.1.3.89
   H2O + NMN → phosphate + N-Ribosylnicotinamide  (cytoplasm)
   Genes: BN426_RS06160 or BN426_RS22345 or BN426_RS01205